Model Exported from COBRA Toolbox (emilpaulitz/PCM): MetaCyc:traumatin and (Z)-3-hexen-1-yl acetate biosynthesis
Organism: Arabidopsis thaliana
4 reactions and 4 genes.

reaction | equation | compartment | EC | gene rule | PMID
LOX_h_EXP_1: 13-lipoperoxidase | O2, oxygen [chloroplast] + [FA0101] FA 18:3(9Z,12Z,15Z) [chloroplastMembrane] + 0.4502 prot_Q9LNR3 [chloroplast] => [FA0200] FA 18:3;O2 [(9Z,11E,15Z)-(13S)-Hydroperoxyoctadeca-9,11,15-trienoate] [chloroplastMembrane] | several | 1.13.11.12 | LOX3 | -
LOX_h_EXP_2: 13-lipoperoxidase | O2, oxygen [chloroplast] + [FA0101] FA 18:3(9Z,12Z,15Z) [chloroplastMembrane] + 0.453628 prot_Q9CAG3 [chloroplast] => [FA0200] FA 18:3;O2 [(9Z,11E,15Z)-(13S)-Hydroperoxyoctadeca-9,11,15-trienoate] [chloroplastMembrane] | several | 1.13.11.12 | LOX6 | -
LOX_h_EXP_3: 13-lipoperoxidase | O2, oxygen [chloroplast] + [FA0101] FA 18:3(9Z,12Z,15Z) [chloroplastMembrane] + 0.454922 prot_Q9FNX8 [chloroplast] => [FA0200] FA 18:3;O2 [(9Z,11E,15Z)-(13S)-Hydroperoxyoctadeca-9,11,15-trienoate] [chloroplastMembrane] | several | 1.13.11.12 | LOX4 | -
LOX_h_EXP_4: 13-lipoperoxidase | O2, oxygen [chloroplast] + [FA0101] FA 18:3(9Z,12Z,15Z) [chloroplastMembrane] + 0.442908 prot_P38418 [chloroplast] => [FA0200] FA 18:3;O2 [(9Z,11E,15Z)-(13S)-Hydroperoxyoctadeca-9,11,15-trienoate] [chloroplastMembrane] | several | 1.13.11.12 | LOX2 | -